A KEGG organism pathway
Organism: Salvelinus fontinalis (brook trout) (Eukaryotes > Animals > Fishes > other Teleostei)
Derived from the reference map by orthology, which does not show that the pathway is active here.

## Reaction sequence 1
Step 1: Oxaloacetate + Acetyl-CoA => Citrate. Citrate + CoA <=> Acetyl-CoA + H2O + Oxaloacetate (R00351, EC 2.3.3.1). Catalysed by citrate synthase: 129815366, 129829929, 129860704.
Step 2: Citrate => Isocitrate. Citrate <=> cis-Aconitate + H2O (R01325, EC 4.2.1.3). Catalysed by aconitate hydratase: 129827304, 129828978, 129833197, 129861507, aco1 (129865749). Then: Isocitrate <=> cis-Aconitate + H2O (R01900, EC 4.2.1.3). Catalysed by aconitate hydratase: 129827304, 129828978, 129833197, 129861507, aco1. Alternatively: Citrate <=> Isocitrate (R01324, EC 4.2.1.3). Catalysed by aconitate hydratase: 129827304, 129828978, 129833197, 129861507, aco1.
Step 3: Isocitrate => 2-Oxoglutarate. Isocitrate + NADP+ <=> Oxalosuccinate + NADPH + H+ (R01899, EC 1.1.1.42). Catalysed by isocitrate dehydrogenase: 129816633, idh1 (129821151), idh2 (129862438), 129867038. Then: Oxalosuccinate <=> 2-Oxoglutarate + CO2 (R00268, EC 1.1.1.42). Catalysed by isocitrate dehydrogenase: 129816633, idh1, idh2, 129867038. Alternatively: Isocitrate + NADP+ <=> 2-Oxoglutarate + CO2 + NADPH + H+ (R00267, EC 1.1.1.42). Catalysed by isocitrate dehydrogenase: 129816633, idh1, idh2, 129867038. Alternatively: Isocitrate + NAD+ <=> 2-Oxoglutarate + CO2 + NADH + H+ (R00709, EC 1.1.1.41). Catalysed by isocitrate dehydrogenase (NAD+): 129829642, idh3b (129841682), idh3a (129854520), 129860531.

## Further reactions
* 3-Methyl-2-oxobutanoic acid <=> L-Valine. L-Valine + 2-Oxoglutarate <=> 3-Methyl-2-oxobutanoic acid + L-Glutamate (R01214, EC 2.6.1.42). Catalysed by branched-chain amino acid aminotransferase: 129825142, 129833457, bcat1 (129838488).
* (S)-3-Methyl-2-oxopentanoic acid <=> L-Isoleucine. L-Isoleucine + 2-Oxoglutarate <=> (S)-3-Methyl-2-oxopentanoic acid + L-Glutamate (R02199, EC 2.6.1.42). Catalysed by branched-chain amino acid aminotransferase: 129825142, 129833457, bcat1.
* L-Glutamate => N-Acetyl-L-glutamate. Acetyl-CoA + L-Glutamate <=> CoA + N-Acetyl-L-glutamate (R00259, EC 2.3.1.1). Catalysed by N-acetylglutamate synthase: nags (129832896).
* N-Acetylornithine => L-Ornithine. N-Acetylornithine + H2O <=> Acetate + L-Ornithine (R00669, EC 3.5.1.14). Catalysed by aminoacylase: 129842128.
* 2-Oxoglutarate <=> L-Glutamate. L-Alanine + 2-Oxoglutarate <=> Pyruvate + L-Glutamate (R00258, EC 2.6.1.2). Catalysed by alanine transaminase: 129813722, 129813770, 129823112, 129824196, 129834340, 129854151, 129859141, 129869326.
* Links 2-Oxoglutarate + L-Phenylalanine and L-Glutamate + Phenylpyruvate. L-Phenylalanine + 2-Oxoglutarate <=> Phenylpyruvate + L-Glutamate (R00694, EC 2.6.1.1). Catalysed by aspartate aminotransferase, cytoplasmic: got1l1 (129826313), 129828735, 129844117, 129851332, 129859794; aspartate aminotransferase, mitochondrial: 129834498, 129854215, got2a (129862493), 129867080.
* Links 2-Oxoglutarate + L-Tyrosine and L-Glutamate + 3-(4-Hydroxyphenyl)pyruvate. L-Tyrosine + 2-Oxoglutarate <=> 3-(4-Hydroxyphenyl)pyruvate + L-Glutamate (R00734, EC 2.6.1.1). Catalysed by aspartate aminotransferase, cytoplasmic: got1l1, 129828735, 129844117, 129851332, 129859794; aspartate aminotransferase, mitochondrial: 129834498, 129854215, got2a, 129867080.
* 2-Oxoglutarate => Succinyl-CoA. 2-Oxoglutarate + CoA + NAD+ <=> Succinyl-CoA + CO2 + NADH + H+ (R08549, EC 1.2.1.105). Catalysed by 2-oxoglutarate dehydrogenase E1 component: 129825932, ogdha (129853950), 129863674; dihydrolipoyl dehydrogenase: dldh (129855079), 129862714; 2-oxoglutarate dehydrogenase E2 component (dihydrolipoamide succinyltransferase): 129811660, dlst (129812882), 129825558.
* 2-Oxoadipate => Glutaryl-CoA. 2-Oxoadipate + CoA + NAD+ <=> Glutaryl-CoA + CO2 + NADH + H+ (R01933, EC 1.2.1.-). Catalysed by dihydrolipoyl dehydrogenase: dldh, 129862714; 2-oxoglutarate dehydrogenase E2 component (dihydrolipoamide succinyltransferase): 129811660, dlst, 129825558; 2-oxoadipate dehydrogenase E1 component: 129862001.
* 2-Oxoadipate <=> L-2-Aminoadipate. L-2-Aminoadipate + 2-Oxoglutarate <=> 2-Oxoadipate + L-Glutamate (R01939, EC 2.6.1.39). Catalysed by kynurenine/2-aminoadipate aminotransferase: aadat (129865424).
* Pyruvate => Acetyl-CoA. Pyruvate + CoA + NAD+ <=> Acetyl-CoA + CO2 + NADH + H+ (R00209, EC 1.2.1.104). Catalysed by pyruvate dehydrogenase E1 component subunit alpha: 129823191, 129859059, 129863397, 129869008; pyruvate dehydrogenase E1 component subunit beta: pdhb (129815815); dihydrolipoyl dehydrogenase: dldh, 129862714; pyruvate dehydrogenase E2 component (dihydrolipoyllysine-residue acetyltransferase): 129864248, dlat (129867921).
* 3-Methyl-2-oxobutanoic acid => 2-Methylpropanoyl-CoA. 3-Methyl-2-oxobutanoic acid + CoA + NAD+ <=> 2-Methylpropanoyl-CoA + CO2 + NADH + H+ (R01210, EC 1.2.1.25). Catalysed by 2-oxoisovalerate dehydrogenase E1 component subunit alpha: bckdha (129831749); 2-oxoisovalerate dehydrogenase E1 component subunit beta: 129837240, 129857783; dihydrolipoyl dehydrogenase: dldh, 129862714; 2-oxoisovalerate dehydrogenase E2 component (dihydrolipoyl transacylase): 129810981, dbt (129867547).
* 2-Oxobutanoate <=> (S)-2-Aminobutanoate. (S)-2-Aminobutanoate + 2-Oxoglutarate <=> 2-Oxobutanoate + L-Glutamate (R10991, EC 2.6.1.42). Catalysed by branched-chain amino acid aminotransferase: 129825142, 129833457, bcat1.
* 2-Oxobutanoate <=> (S)-2-Aminobutanoate. L-Alanine + 2-Oxobutanoate <=> Pyruvate + (S)-2-Aminobutanoate (R10992, EC 2.6.1.44). Catalysed by alanine-glyoxylate transaminase / (R)-3-amino-2-methylpropionate-pyruvate transaminase: agxt2 (129812391).
* (S)-3-Methyl-2-oxopentanoic acid => (S)-2-Methylbutanoyl-CoA. (S)-3-Methyl-2-oxopentanoic acid + CoA + NAD+ <=> (S)-2-Methylbutanoyl-CoA + CO2 + NADH + H+ (R03171, EC 1.2.1.25). Catalysed by 2-oxoisovalerate dehydrogenase E1 component subunit alpha: bckdha; 2-oxoisovalerate dehydrogenase E1 component subunit beta: 129837240, 129857783; dihydrolipoyl dehydrogenase: dldh, 129862714; 2-oxoisovalerate dehydrogenase E2 component (dihydrolipoyl transacylase): 129810981, dbt.
* Oxaloacetate <=> L-Aspartate. L-Aspartate + 2-Oxoglutarate <=> Oxaloacetate + L-Glutamate (R00355, EC 2.6.1.1). Catalysed by aspartate aminotransferase, cytoplasmic: got1l1, 129828735, 129844117, 129851332, 129859794; aspartate aminotransferase, mitochondrial: 129834498, 129854215, got2a, 129867080.
* 4-Methyl-2-oxopentanoate <=> L-Leucine. L-Leucine + 2-Oxoglutarate <=> 4-Methyl-2-oxopentanoate + L-Glutamate (R01090, EC 2.6.1.42). Catalysed by branched-chain amino acid aminotransferase: 129825142, 129833457, bcat1.
* 4-Methyl-2-oxopentanoate => 3-Methylbutanoyl-CoA. 4-Methyl-2-oxopentanoate + CoA + NAD+ <=> 3-Methylbutanoyl-CoA + CO2 + NADH + H+ (R01651, EC 1.2.1.25). Catalysed by 2-oxoisovalerate dehydrogenase E1 component subunit alpha: bckdha; 2-oxoisovalerate dehydrogenase E1 component subunit beta: 129837240, 129857783; dihydrolipoyl dehydrogenase: dldh, 129862714; 2-oxoisovalerate dehydrogenase E2 component (dihydrolipoyl transacylase): 129810981, dbt.
* L-Alanine <=> Pyruvate. L-Alanine + Glyoxylate <=> Pyruvate + Glycine (R00369, EC 2.6.1.44). Catalysed by alanine-glyoxylate transaminase / (R)-3-amino-2-methylpropionate-pyruvate transaminase: agxt2; alanine-glyoxylate transaminase / serine-glyoxylate transaminase / serine-pyruvate transaminase: agxtb (129814197), agxta (129867642).
* Links 2-Oxo-5-methylthiopentanoic acid and Homomethionine. 2-Oxo-5-methylthiopentanoic acid + L-Amino acid <=> Homomethionine + 2-Oxo acid (R08622, EC 2.6.1.-). Catalysed by branched-chain amino acid aminotransferase: 129825142, 129833457, bcat1.
* Links 2-Oxo-6-methylthiohexanoic acid and Dihomomethionine. 2-Oxo-6-methylthiohexanoic acid + L-Amino acid <=> Dihomomethionine + 2-Oxo acid (R08626, EC 2.6.1.-). Catalysed by branched-chain amino acid aminotransferase: 129825142, 129833457, bcat1.

This pathway is 2-Oxocarboxylic acid metabolism - Salvelinus fontinalis (brook trout).
KEGG pathway sfon01210
Class: Pathway map

## Modules complete in this genome
* Lysine degradation, lysine => saccharopine => acetoacetyl-CoA (M00032)
* Citrate cycle, first carbon oxidation, oxaloacetate => 2-oxoglutarate (M00010)
* Citrate cycle, second carbon oxidation, 2-oxoglutarate => oxaloacetate (M00011)
* Pyruvate oxidation, pyruvate => acetyl-CoA (M00307)
